One subsystem of AGORA 1.03 Citrobacter sp. 30_2, a genome-scale metabolic model of Citrobacter sp. 30_2: 4 reactions and 2 genes.

1. Arogenate dehydrogenase (NAD+)
   L-Arogenate + NAD+ <-> CO2 + NADH + L-tyrosine  (cytosol)
   Genes: 469595.3.peg.2400

2. Tyrosine Transaminase, EC 2.6.1.1, 2.6.1.5, 2.6.1.57
   2-Oxoglutarate + L-tyrosine <-> 3-(4-hydroxyphenyl)pyruvate + L-glutamate(1-)  (cytosol)
   Genes: 469595.3.peg.464

3. prephenate dehydrogenase, EC 1.3.1.12
   NAD+ + Prephenate -> 3-(4-hydroxyphenyl)pyruvate + CO2 + NADH  (cytosol)
   Genes: 469595.3.peg.2400

4. PrephenateNADP+ oxidoreductase(decarboxylating), EC 1.3.1.13
   NADP+ + Prephenate -> 3-(4-hydroxyphenyl)pyruvate + CO2 + NADPH  (cytosol)
   Genes: 469595.3.peg.2400

Genes: 469595.3.peg.2400, 469595.3.peg.464

Subsystem: Tyrosine metabolism